Transport, Outer Membrane Porin in an organism or community that the file does not name
Subsystem of GEM_coregenes_L_reuteri_in_MRS (Wannesvb/2025_GEMS_syncom_vagina), a genome-scale metabolic model of an organism or community that the file does not name. It holds 39 reactions and 1 gene.
The model file names no subsystems; reactions are grouped by the subsystem or pathway that their identifiers have in BiGG, VMH, KEGG or MetaCyc, so a group may be only a fragment of its pathway.

reaction | equation | compartment | EC | gene rule | PMID
CO2 transport via diffusion (extracellular to periplasm) | CO2 [extracellular space] <-> CO2 [periplasm] | several | - | none (spontaneous) | -
Iron (II) transport via diffusion (extracellular to periplasm) | Fe2+ [extracellular space] <-> Fe2+ [periplasm] | several | - | GCA_022780645_1_ASM2278064v1_protein_faa_MCI7246198_1 | -
H2O transport via diffusion (extracellular to periplasm) | H2O [extracellular space] <-> H2O [periplasm] | several | - | none (spontaneous) | -
Ammonia transport via diffusion (extracellular to periplasm) | Ammonium [extracellular space] <-> Ammonium [periplasm] | several | - | none (spontaneous) | -
Oxygen transport via diffusion (extracellular to periplasm) | O2 [extracellular space] <-> O2 [periplasm] | several | - | none (spontaneous) | -
Boundary reactions, extracellular space, both ways: (S)-Propane-1,2-diol; L-alanine-D-glutamate-meso-2,6-diaminoheptanedioate-D-alanine; L-Alanine; N-Acetyl-D-glucosamine(anhydrous)N-Acetylmuramic acid; L-Arabinose; L-Aspartate; Cadmium; Choline; Chloride; D-Alanine; D Arabinose; Deoxyribose; Sn-Glycero-3-phosphoethanolamine; Glycerophosphoglycerol; L-Glutamate; Glycine betaine; Glycine; L-Homoserine; Hypoxanthine; L-Isoleucine; Potassium; L-Leucine; L-Lysine; Melibiose; L-Methionine; Manganese; Ornithine; Putrescine; D-Ribose; L-Serine; Sulfite; Spermidine; L-Threonine; Thiosulfate.